Glyoxylate and dicarboxylate metabolism in Escherichia coli 5905
Subsystem of AGORA2 Escherichia coli 5905, a genome-scale metabolic model of Escherichia coli 5905, version 2.01. It holds 20 reactions and 39 genes.

- 2-Hydroxy-3-oxoadipate + CO2 <-> 2-Oxoglutarate + glyoxylate + H+ in the cytosol. 2-Hydroxy-3-oxoadipate glyoxylate-lyase (carboxylating), encoded by BE22_RS09870.
- 2 glyoxylate + H+ -> 2-Hydroxy-3-oxopropanoate + CO2 in the cytosol. glyoxalate carboligase (EC 4.1.1.47), encoded by WP_001359677.1 or BE22_RS21395.
- 3-hydroxypyruvate <-> 2-Hydroxy-3-oxopropanoate in the cytosol. hydroxypyruvate isomerase (EC 5.3.1.22), encoded by WP_000943556.1 or BE22_RS21390.
- 2-Hydroxy-3-oxopropanoate + H+ + NADH -> D-glycerate + NAD+ in the cytosol. tartronate semialdehyde reductase irreversible, encoded by (BE22_RS05365 or WP_000765822.1 or BE22_RS21385 or WP_001303675.1) or (WP_000765822.1 or BE22_RS21385 or WP_001303675.1 or BE22_RS05365).
- ATP + D-glycerate -> D-Glycerate 2-phosphate + ADP + H+ in the cytosol. Glycerate Kinase (EC 2.7.1.165, 2.7.1.31), encoded by WP_000977230.1 or BE22_RS13615 or BE22_RS09055.
- 2-Hydroxy-3-oxopropanoate + H+ + NADPH <-> D-glycerate + NADP+ in the cytosol. tartronate semialdehyde reductase, NADP (EC 1.1.1.60), encoded by (BE22_RS05365 or BE22_RS21385 or WP_000765822.1 or WP_001303675.1) or (WP_000765822.1 or BE22_RS21385 or WP_001303675.1 or BE22_RS05365).
- glyoxylate + H2O + NAD+ -> 2 H+ + NADH + oxalate(2-) in the cytosol. Glyoxylate Oxidase, encoded by WP_000153502.1 or WP_000115947.1 or WP_001075659.1 or WP_001359414.1.
- CoA + H+ + L-malate <-> Acetyl-CoA + glyoxylate + H2O in the cytosol. Glyoxylate synthase, reversible (EC 2.3.3.9), encoded by 1005558.3.4228_45.peg or 1005558.3.5331_44.peg.
- Formate + NAD+ -> CO2 + NADH in the cytosol. Formate Dehydrogenase (EC 1.2.1.2), encoded by BE22_RS15210 or (BE22_RS15220 or BE22_RS15225) or BE22_RS15215 or BE22_RS15085 or BE22_RS01435 or BE22_RS01430 or BE22_RS01415.
- glycolaldehyde + H2O + NAD+ <-> glycolate + 2 H+ + NADH in the cytosol. Glycolaldehyde dehydrogenase (EC 1.2.1.21), encoded by BE22_RS15495.
- glycolate + O2 -> glyoxylate + Hydrogen peroxide in the cytosol. Glycolate oxidase (EC 1.1.3.15), encoded by WP_000026143.1 or (unknown gene and BE22_RS06080).
- glycolate + Ubiquinone-8 -> glyoxylate + Ubiquinol-8 in the cytosol. Glycolate oxidase (EC 1.1.3.15), encoded by BE22_RS06090 and BE22_RS06085 and BE22_RS06080.
- glycolate + Menaquinone 8 -> glyoxylate + Menaquinol 8 in the cytosol. Glycolate oxidase (EC 1.1.3.15), encoded by BE22_RS06090 and BE22_RS06085 and BE22_RS06080.
- 2-Demethylmenaquinone 8 + glycolate -> 2-Demethylmenaquinol 8 + glyoxylate in the cytosol. Glycolate oxidase (EC 1.1.3.15), encoded by BE22_RS06090 and BE22_RS06085 and BE22_RS06080.
- H+ + (S)-lactaldehyde + NADH <-> (S)-propane-1,2-diol + NAD+ in the cytosol. lacaldehyde reductase (S-propane-1,2-diol forming) (EC 1.1.1.77), encoded by (WP_000013588.1 or BE22_RS07250) or (WP_000013588.1 or BE22_RS07250).
- 2-phosphonatoglycolate(3-) + H2O -> glycolate + phosphate in the cytosol. Phosphoglycolate Phosphatase (EC 3.1.3.18), encoded by WP_000032691.1 or BE22_RS04245.
- H+ + L-tartrate -> CO2 + D-glycerate in the cytosol. (R,R)-tartrate carboxy-lyase (D-glycerate-forming), irreversible, encoded by BE22_RS12795 and BE22_RS12795.
- L-tartrate -> H2O + Oxaloacetate in the cytosol. L(+)-tartrate dehydratase (EC 4.2.1.32), encoded by BE22_RS05660 or BE22_RS05665.
- NAD+ + L-tartrate <-> H+ + NADH + Oxaloglycolate in the cytosol. tartrate dehydrogenase (EC 1.1.1.93), encoded by (BE22_RS12795 and BE22_RS12795) or (WP_000978495.1 or BE22_RS12795).
- NAD+ + meso-Tartrate <-> H+ + NADH + Oxaloglycolate in the cytosol. meso-Tartaric acid:NAD+ oxidoreductase (EC 1.1.1.93), encoded by (BE22_RS12795 and BE22_RS12795) or (BE22_RS12795 or WP_000978495.1).